Galactose metabolism in Xanthomonas massiliensis SN8
Subsystem of EMBL GEMs Xanthomonas massiliensis SN8, a genome-scale metabolic model of Xanthomonas massiliensis SN8. It holds 3 reactions.
The model file names no subsystems; reactions are grouped by the subsystem or pathway that their identifiers have in BiGG, VMH, KEGG or MetaCyc, so a group may be only a fragment of its pathway.

1. Galactose 1 phosphate uridylyltransferase, EC 2.7.7.64
   Alpha-D-Galactose 1-phosphate + H+ + UTP ⇌ Diphosphate + UDPgalactose  (cytosol)

2. Beta-glucuronidase (tryptophanyl)
   H2O + Tryptophanyl-beta-D-glucuronide → D-Glucuronate + H+ + L-Tryptophan  (cytosol)

3. Glucuronosyltransferase (tryptophanyl)
   L-Tryptophan + UDP-D-glucuronate ⇌ UDP + Tryptophanyl-beta-D-glucuronide  (cytosol)